One subsystem of draftMeliloti (diCenzo-GC/Tn-Core), a genome-scale metabolic model of an organism or community that the file does not name: 4 reactions and 5 genes.
The model file names no subsystems; reactions are grouped by the subsystem or pathway that their identifiers have in BiGG, VMH, KEGG or MetaCyc, so a group may be only a fragment of its pathway.

reaction | equation | compartment | EC | gene rule | PMID
UDP-N-acetylmuramate:L-alanine ligase (ADP-forming) | ATP + L-Alanine + UDP-MurNAc -> H+ + ADP + Phosphate + UDP-N-acetylmuramoyl-L-alanine | cytosol | 6.3.2.8 | smc01867 | -
UDP-N-acetylmuramoyl-L-alanine:D-glutamate ligase(ADP-forming) | ATP + D-Glutamate + UDP-N-acetylmuramoyl-L-alanine -> H+ + ADP + Phosphate + UDP-N-acetylmuramoyl-L-alanyl-D-glutamate | cytosol | 6.3.2.9 | smc01864 | -
glutamate racemase | L-Glutamate <-> D-Glutamate | cytosol | 5.1.1.3 | smc00483 or smc03856 | -
D glutamate hydro lyase cyclizing 5 oxo D proline forming | D-Glutamate <-> H2O + 5-Oxo-D-proline | cytosol | 4.2.1.48 | smc02899 | -

Genes: smc02899, smc01867, smc01864, smc00483, smc03856

Subsystem: D-Glutamine and D-glutamate metabolism